One subsystem of Gut microbiome atlas model msp_1351, a genome-scale metabolic model of Clostridium celatum (metagenomic species pangenome msp_1351): 18 reactions.
The model file names no subsystems; reactions are grouped by the subsystem or pathway that their identifiers have in BiGG, VMH, KEGG or MetaCyc, so a group may be only a fragment of its pathway.

- 2-Phospho-D-glycerate <=> H2O + Phosphoenolpyruvate in the cytosol. 2-Phospho-D-glycerate hydro-lyase (EC 4.2.1.11), no gene assigned.
- ADP + Phosphoenolpyruvate => ATP + Pyruvate in the cytosol. ATP:pyruvate O2-phosphotransferase (EC 2.7.1.40), no gene assigned.
- Pyruvate + TPP + H+ => CO2 + 2-Hydroxyethyl-ThPP in the cytosol. pyruvate:thiamin diphosphate acetaldehydetransferase (EC 1.2.4.1, 2.2.1.6, 4.1.1.1), no gene assigned.
- NADH + Pyruvate + H+ => NAD + L-Lactate in the cytosol. (S)-Lactate:NAD+ oxidoreductase (EC 1.1.1.27), no gene assigned.
- CoA + Pyruvate + 2 Oxidizedferredoxin => CO2 + Acetyl-CoA + 2 H+ + 2 Reducedferredoxin in the cytosol. pyruvate:ferredoxin 2-oxidoreductase (CoA-acetylating) (EC 1.2.7.1), no gene assigned.
- Acetyl-CoA + Dihydrolipoamide <=> CoA + S-Acetyldihydrolipoamide in the cytosol. acetyl-CoA:enzyme N6-(dihydrolipoyl)lysine S-acetyltransferase (EC 2.3.1.12), no gene assigned.
- NAD + Ethanol <=> NADH + H+ + Acetaldehyde in the cytosol. Ethanol:NAD+ oxidoreductase (EC 1.1.1.1, 1.1.1.71), no gene assigned.
- H2O + NAD + Acetaldehyde => NADH + Acetate + 2 H+ in the cytosol. Acetaldehyde:NAD+ oxidoreductase (EC 1.2.1.3, 1.2.1.5), no gene assigned.
- Glucose-1-phosphate <=> D-glucose-6-phosphate in the cytosol. alpha-D-Glucose 1-phosphate 1,6-phosphomutase (EC 5.4.2.2, 5.4.2.5), no gene assigned.
- D-glucose-6-phosphate <=> beta-D-Glucose 6-phosphate in the cytosol. alpha-D-Glucose 6-phosphate ketol-isomerase (EC 5.1.3.15, 5.3.1.9), no gene assigned.
- NAD + Phosphate + Glyceraldehyde3-phosphate <=> NADH + 1,3-Bisphospho-D-glycerate in the cytosol. D-Glyceraldehyde-3-phosphate:NAD+ oxidoreductase(phosphorylating) (EC 1.2.1.12, 1.2.1.13, 1.2.1.59), no gene assigned.
- ADP + 1,3-Bisphospho-D-glycerate => ATP + H+ + 3-Phosphoglycerate in the cytosol. ATP:3-phospho-D-glycerate 1-phosphotransferase (EC 2.7.2.3), no gene assigned.
- 2-Phospho-D-glycerate <=> 3-Phosphoglycerate in the cytosol. 2-Phospho-D-glycerate 2,3-phosphomutase (EC 5.4.2.1, 5.4.2.4), no gene assigned.
- D-Glucose <=> beta-D-Glucose in the cytosol. alpha-D-Glucose 1-epimerase (EC 5.1.3.3), no gene assigned.
- ATP + beta-D-Glucose => ADP + beta-D-Glucose 6-phosphate in the cytosol. ATP:D-glucose 6-phosphotransferase (EC 2.7.1.1, 2.7.1.2), no gene assigned.
- H2O + Arbutin-6P => Quinol + beta-D-Glucose 6-phosphate in the cytosol. Arbutin 6-phosphate glucohydrolase (EC 3.2.1.86), no gene assigned.
- H2O + Salicin-6P => beta-D-Glucose 6-phosphate + Saligenin in the cytosol. Salicin 6-phosphate glucohydrolase (EC 3.2.1.86), no gene assigned.
- D-Glucose + H+ + Protein N-pros-phosphohistidine => D-glucose-6-phosphate + Protein histidine in the cytosol. Protein-N(pai)-phosphohistidine:sugar N(pai)-phosphotransferase (EC 2.7.1.69), no gene assigned.

Subsystem: Glycolysis / Gluconeogenesis